Benzoate degradation - Clostridium sp. SY8519
KEGG pathway cls00362
Organism: Clostridium sp. SY8519 (Prokaryotes > Bacteria > Clostridia > Clostridium)
The steps and any description are KEGG's general ones. This genome's genes are matched to them by orthology.
Class: Metabolism > Xenobiotics biodegradation and metabolism

[Reactions]
* 3-Oxoadipyl-CoA => Succinyl-CoA + Acetyl-CoA. Succinyl-CoA + Acetyl-CoA <=> CoA + 3-Oxoadipyl-CoA (R00829, EC 2.3.1.16). Catalysed by acetyl-CoA acyltransferase: PaaJ (CXIVA_06960), PaaJ (CXIVA_10650).
* 3-Oxopimeloyl-CoA => Glutaryl-CoA. 3-Oxopimeloyl-CoA + CoA <=> Glutaryl-CoA + Acetyl-CoA (R05586, EC 2.3.1.16). Catalysed by acetyl-CoA acyltransferase: PaaJ.
* (S)-3-Hydroxybutanoyl-CoA => Acetoacetyl-CoA. (S)-3-Hydroxybutanoyl-CoA + NADP+ <=> Acetoacetyl-CoA + NADPH + H+ (R01976, EC 1.1.1.157). Catalysed by 3-hydroxybutyryl-CoA dehydrogenase: FadB (CXIVA_14540), FadB (CXIVA_02430), CXIVA_10640, CXIVA_16800.
* Acetoacetyl-CoA => Acetyl-CoA. 2 Acetyl-CoA <=> CoA + Acetoacetyl-CoA (R00238, EC 2.3.1.16, 2.3.1.9). Catalysed by acetyl-CoA C-acetyltransferase: PaaJ (CXIVA_00940), CXIVA_16790, CXIVA_14350, PaaJ (CXIVA_14550), CXIVA_10600; acetyl-CoA acyltransferase: PaaJ.

[Compounds on the reference map, across all species]
Pyruvate; Acetyl-CoA; Oxaloacetate; Acetaldehyde; Catechol; Succinyl-CoA; Phenol; 4-Hydroxybenzoate; Benzoate; 2,3-Dihydroxybenzoate; 3,4-Dihydroxybenzoate; Acetoacetyl-CoA; Benzoyl-CoA; Glutaryl-CoA; Hydroquinone; 3-Hydroxybenzoate; 2-Hydroxy-2,4-pentadienoate; 2,5-Dihydroxybenzoate; 2-Hydroxymuconate semialdehyde; 3-Oxoadipate; Crotonoyl-CoA; Pimeloyl-CoA; (S)-3-Hydroxybutanoyl-CoA; 3-Carboxy-cis,cis-muconate; 2-Carboxy-2,5-dihydro-5-oxofuran-2-acetate; Benzene; Resorcinol; 2-Maleylacetate; 3-Oxoadipyl-CoA; Glutaconyl-1-CoA; cis,cis-Muconate; 2-Hydroxymuconate; 4-Methoxybenzoate; Benzene-1,2,4-triol; 4-Hydroxybenzoyl-CoA; gamma-Oxalocrotonate; 2-Oxo-2,3-dihydrofuran-5-acetate; 4-Hydroxy-2-oxopentanoate; 2-Pyrone-4,6-dicarboxylate; 3-Hydroxy-cis,cis-muconate; 4-Oxocyclohexanecarboxylate; cis-1,2-Dihydrobenzene-1,2-diol; 4-Carboxy-4-hydroxy-2-oxoadipate; (1E,3E)-4-Hydroxybuta-1,3-diene-1,2,4-tricarboxylate; trans-4-Hydroxycyclohexanecarboxylate; (1E)-4-Oxobut-1-ene-1,2,4-tricarboxylate; 3-Carboxy-2-hydroxymuconate semialdehyde; 4-Carboxy-2-hydroxymuconate semialdehyde; 3-Carboxy-2,5-dihydro-5-oxofuran-2-acetate; 2-Hydroxy-2-hydropyrone-4,6-dicarboxylate; Parapyruvate; 4-Methylene-2-oxoglutarate; (1R,6S)-1,6-Dihydroxycyclohexa-2,4-diene-1-carboxylate; Cyclohexa-1,5-diene-1-carbonyl-CoA; 2-Aminobenzenesulfonate; 3-Sulfocatechol; 3-Hydroxypimeloyl-CoA; 3-Oxopimeloyl-CoA; 6-Carboxyhex-2-enoyl-CoA; 6-Hydroxycyclohex-1-ene-1-carbonyl-CoA; Cyclohexa-2,5-diene-1-carbonyl-CoA; Cyclohexa-1,4-diene-1-carbonyl-CoA; Cyclohex-1-ene-1-carbonyl-CoA; 2-Hydroxycyclohexane-1-carbonyl-CoA; 2-Oxocyclohexane-1-carbonyl-CoA; 6-Oxocyclohex-1-ene-1-carbonyl-CoA; Cyclohexane-1-carboxylate; Cyclohexane-1-carbonyl-CoA; 5-Carboxy-2-pentenoyl-CoA; (S)-5-Oxo-2,5-dihydrofuran-2-acetate; 3,4-Didehydroadipyl-CoA; 3,4-Didehydroadipyl-CoA semialdehyde; 2,3-Epoxy-2,3-dihydrobenzoyl-CoA; 2,6-Dihydroxybenzoate; cis-4-Hydroxycyclohexane-1-carboxylate; 4-Oxocyclohex-2-ene-1-carboxylate; 4-Oxocyclohex-2,5-dienecarboxylate

[Related pathways]
* Glycolysis / Gluconeogenesis; Citrate cycle (TCA cycle); Tyrosine metabolism; Phenylalanine metabolism; Aminobenzoate degradation; Folate biosynthesis
